De Novo Triacylglycerol Biosynthesis TG(19:0/a-25:0/i-22:0) (SMP0033503, PW034405)

Organism: Homo sapiens
Category: Metabolite Pathway / Metabolic

Summary:
A triglyceride (TG, triacylglycerol, TAG, or triacylglyceride) is an ester derived from glycerol and three fatty acids. Triglycerides are the main constituents of body fat in humans and other animals, as well as vegetable fat. They are also present in the blood to enable the bidirectional transference of adipose fat and blood glucose from the liver, and are a major component of human skin oils. (Wikipedia) De novo biosynthesis of triglycerides is also known as the phosphatidic acid pathway, and it is mainly associated with the liver and adipose tissue. All membrane-localized enzymes are coloured dark green in the image. First, dihydroxyacetone phosphate (or glycerone phosphate) from glycolysis is used by the cytosolic enzyme glycerol-3-phosphate dehydrogenase [NAD(+)] to synthesize sn-glycerol 3-phosphate. Second, the mitochondrial outer membrane enzyme glycerol-3-phosphate acyltransferase esterifies an acyl-group to the sn-1 position of sn-glycerol 3-phosphate to form 1-acyl-sn-glycerol 3-phosphate (lysophosphatidic acid or LPA). The next three steps are localized to the endoplasmic reticulum membrane. The enzyme 1-acyl-sn-glycerol-3-phosphate acyltransferase converts LPA into phosphatidic acid (1,2-diacyl-sn-glycerol 3-phosphate) by esterifying an acyl-group to the sn-2 position of the glycerol backbone. Next, magnesium-dependent phosphatidate phosphatase catalyzes the conversion of phosphatidic acid into diacylglycerol. Last, the enzyme diacylglycerol O-acyltransferase synthesizes triacylglycerol from diacylglycerol and a fatty acyl-CoA.

Proteins:
Glycerol-3-phosphate acyltransferase 1, mitochondrial (GPAM, Q9HCL2); Glycerol-3-phosphate dehydrogenase [NAD(+)], cytoplasmic (GPD1, P21695); 1-acyl-sn-glycerol-3-phosphate acyltransferase alpha (AGPAT1, Q99943); Diacylglycerol O-acyltransferase 1 (DGAT1, O75907); Phosphatidate phosphatase LPIN1 (LPIN1, Q14693)

Metabolites:
Anteisopentacosanoyl-CoA; Coenzyme A; DG(19:0/a-25:0/0:0); Dihydroxyacetone phosphate; Glycerol 3-phosphate; Hydrogen Ion; Isodocosanoyl-CoA; LPA(19:0/0:0); NAD; NADH; Nonadecanoyl-CoA; PA(19:0/a-25:0); Phosphate; TG(19:0/a-25:0/i-22:0); Water

Reactions:
1. NADH + Dihydroxyacetone phosphate + Hydrogen Ion => NAD + Glycerol 3-phosphate; enzyme: Glycerol-3-phosphate dehydrogenase [NAD(+)], cytoplasmic (GPD1)
2. Nonadecanoyl-CoA + Glycerol 3-phosphate => Coenzyme A + LPA(19:0/0:0); enzyme: Glycerol-3-phosphate acyltransferase 1, mitochondrial (GPAM)
3. Anteisopentacosanoyl-CoA + LPA(19:0/0:0) => Coenzyme A + PA(19:0/a-25:0); enzyme: 1-acyl-sn-glycerol-3-phosphate acyltransferase alpha (AGPAT1)
4. Water + PA(19:0/a-25:0) => DG(19:0/a-25:0/0:0) + Phosphate; enzyme: Phosphatidate phosphatase LPIN1 (LPIN1)
5. DG(19:0/a-25:0/0:0) + Isodocosanoyl-CoA => Coenzyme A + TG(19:0/a-25:0/i-22:0); enzyme: Diacylglycerol O-acyltransferase 1 (DGAT1)

Linked pathways:
Glycolysis via Dihydroxyacetone phosphate

References:
PMID 18238778, PMID 21873652, PMID 16214399, PMID 8944226, PMID 24549054, PMID 7772607, PMID 14702039, PMID 17974005